Citric Acid Cycle in an organism or community that the file does not name
Subsystem of universe_grampos (cdanielmachado/carveme), a genome-scale metabolic model of an organism or community that the file does not name. It holds 21 reactions.
The model file names no subsystems; reactions are grouped by the subsystem or pathway that their identifiers have in BiGG, VMH, KEGG or MetaCyc, so a group may be only a fragment of its pathway.

1. Oxoglutarate dehydrogenase (dihydrolipoamide S-succinyltransferase), EC 2.3.1.61
   CoA + S Succinyldihydrolipoamide → Dihydrolipoamide + Succinyl-CoA  (cytosol)

2. Succinyl-CoA synthetase (ADP-forming), EC 6.2.1.5
   ATP + CoA + Succinate ⇌ ADP + Phosphate + Succinyl-CoA  (cytosol)

3. FRD, EC 1.3.5.1
   FADH2 + Fumarate → FAD + Succinate  (cytosol)

4. Fumarate reductase, EC 1.3.99.1
   2-Demethylmenaquinol 8 + Fumarate → 2-Demethylmenaquinone 8 + Succinate  (cytosol)

5. Fumarase, EC 4.2.1.2
   Fumarate + H2O ⇌ L-Malate  (cytosol)

6. Malate dehydrogenase, EC 1.1.1.299, 1.1.1.37
   L-Malate + NAD+ ⇌ H+ + NADH + Oxaloacetate  (cytosol)

7. Citrate synthase, EC 2.3.3.1, 2.3.3.16, 2.3.3.3
   Acetyl-CoA + H2O + Oxaloacetate → Citrate + CoA + H+  (cytosol)

8. ATP-Citrate lyase, EC 2.3.3.8, 4.1.3.6
   ATP + Citrate + CoA → Acetyl-CoA + ADP + Oxaloacetate + Phosphate  (cytosol)

9. Aconitate hydratase, EC 4.2.1.3
   Citrate ⇌ Isocitrate  (cytosol)

10. Aconitase (half-reaction B, Isocitrate hydro-lyase), EC 4.2.1.3
   Cis-Aconitate + H2O ⇌ Isocitrate  (cytosol)

11. Isocitrate dehydrogenase (NADP), EC 1.1.1.42
   Isocitrate + NADP+ ⇌ 2-Oxoglutarate + CO2 + NADPH  (cytosol)

12. 2-Oxogluterate dehydrogenase, EC 1.2.1.52, 1.2.4.2, 1.8.1.4, 2.3.1.61
   2-Oxoglutarate + CoA + NAD+ → CO2 + NADH + Succinyl-CoA  (cytosol)

13. MNXR84838
   2-Oxoglutarate + CoA + 2 Oxidized ferredoxin → CO2 + 2 Reduced ferredoxin + H+ + Succinyl-CoA  (cytosol)

14. 2 oxoglutarate decarboxylase, EC 4.1.1.71
   2-Oxoglutarate + H+ → CO2 + Succinic semialdehyde  (cytosol)

15. Aconitase (half-reaction A, Citrate hydro-lyase), EC 4.2.1.3
   Citrate ⇌ Cis-Aconitate + H2O  (cytosol)

16. Citrate lyase, EC 4.1.3.6
   Citrate → Acetate + Oxaloacetate  (cytosol)

17. Malate dehydrogenase (ubiquinone 8 as acceptor)
   L-Malate + Ubiquinone-8 → Oxaloacetate + Ubiquinol-8  (cytosol)

18. Malate dehydrogenase (menaquinone 8 as acceptor)
   L-Malate + Menaquinone 8 → Menaquinol 8 + Oxaloacetate  (cytosol)

19. Fumarate reductase
   Fumarate + Menaquinol 8 → Menaquinone 8 + Succinate  (cytosol)

20. Malate oxidase, EC 1.1.5.4
   L-Malate + O2 → Hydrogen peroxide + Oxaloacetate  (cytosol)

21. Succinate dehydrogenase, EC 1.3.5.1
   FADH2 + Fumarate → FAD + Succinate  (cytosol)